Organism: Saccharomyces cerevisiae
Category: Metabolite Pathway / Metabolic

## Summary
The biosynthesis of cardiolipin (CL) begins in the endoplasmic reticulum. Glycerone phosphate interacts with an NADPH resulting in the release of NADP and glycerol 3-phosphate. Glycerol 3-phosphate reacts with glycerol-3-phosphate O-acyltransferase resulting in the release of 1-acyl-sn-glycerol 3-phosphate (lysophosphatidic acid or LysoPA). The resulting compound reacts with an acyl-CoA via lysophosphatidate acyltransferase, resulting in the release of a phosphatidic acid (PA or 1,2-diacyl-sn-glycerol 3-phosphate). Phosphatidic acid is transported to the mitochondrial outer membrane. Once in, it gets transported into the mitochondrial inner membrane. The phosphatidic acid reacts with cytidine triphosphate through a phosphatidate cytidyltransferase resulting in the release of a CDP-diacylglycerol (CDP-DG). The resulting compound reacts with a glycerol 3-phosphate through a CDP-diacylglycerol-glycerol-3-phosphate 3-phosphatidyltransferase resulting in the release of cytidine monophosphate and phosphatidylglycerophosphate (PGP). PGP reacts with phosphatidylglycerophosphatase GEP4 resulting in the release of phosphatidylglycerol (PG). PG reacts with a CDP-DG through a cardiolipin synthase resulting in the release of CL and cytidine monophosphate. Cardiolipin remodelling begins with the removal of an acyl chain to form 1-monolysocardiolipin (1-MLCL) via the lipase Cld1p. This is followed by the enzyme Taz1p transferring an acyl chain from a phospholipid (e.g. phosphatidylcholine) to reform cardiolipin.

## Proteins
Glycerol-3-phosphate O-acyltransferase 2 (GPT2, P36148); Glycerol-3-phosphate O-acyltransferase 1 (SCT1, P32784); acyl-CoA:lyso-phospholipid acyltransferase (ALE1, Q08548); Probable 1-acyl-sn-glycerol-3-phosphate acyltransferase (SLC1, P33333); Lipase 4 (TGL4, P36165); Lysophosphatidic acid:oleoyl-CoA acyltransferase 1 (LOA1, Q06508); Lipase 5 (TGL5, Q12043); CDP-diacylglycerol--glycerol-3-phosphate 3-phosphatidyltransferase (PGS1, P25578); Phosphatidate cytidylyltransferase, mitochondrial (TAM41, P53230); Phosphatidylglycerophosphatase GEP4, mitochondrial (GEP4, P38812); Protein UPS1, mitochondrial (UPS1, Q05776); Mitochondrial distribution and morphology protein 34 (MDM34, P53083); Phosphatidate cytidylyltransferase (CDS1, P38221); Mitochondrial distribution and morphology protein 35 (MDM35, O60200); Maintenance of mitochondrial morphology protein 1 (MMM1, P41800); Mitochondrial distribution and morphology protein 10 (MDM10, P18409); Mitochondrial distribution and morphology protein 12 (MDM12, Q92328); Cardiolipin synthase (CMP-forming) (CRD1, Q07560); lipase Cldp1 (CENPK1137D_3078, N1P9W4); transacylase Taz1p (CENPK1137D_1833, N1NWI7)

## Metabolites
(2E)-Hexadecenoyl-CoA; 1-MLCL(0:0/16:0/16:0/16:0); 1-palmitoylglycerol 3-phosphate; 2-MLCL(16:0/16:0/16:0/0:0); CDP-DG(10:0/16:1(11Z)); CDP-DG(16:0/16:0); CL(10:0/16:1(11Z)/22:1(11Z)/24:1(9Z)); Coenzyme A; Cytidine monophosphate; Cytidine triphosphate; Glycerol 3-phosphate; Glycerone phosphate; Hydrogen Ion; NADP; NADPH; PA(10:0/16:1(11Z)); PG(16:0/16:0); PGP(16:0/16:0); Palmityl-CoA; Phosphate; Pyrophosphate; Water

## Reactions and transport
1. Hydrogen Ion + Glycerone phosphate + NADPH => NADP + Glycerol 3-phosphate
2. (2E)-Hexadecenoyl-CoA + Glycerol 3-phosphate => Coenzyme A + 1-palmitoylglycerol 3-phosphate; enzyme: Glycerol-3-phosphate O-acyltransferase (GPT2, SCT1)
3. Palmityl-CoA + 1-palmitoylglycerol 3-phosphate => Coenzyme A + PA(10:0/16:1(11Z)); enzyme: oleoyl-CoA: lysophosphatidate acyltransferase (LOA1, ALE1, TGL4, SLC1, TGL5)
4. Transport: PA(10:0/16:1(11Z)) [Endoplasmic Reticulum] => PA(10:0/16:1(11Z)) [Mitochondrial Outer Membrane]; transporter: ERMES COMPLEX (MMM1, MDM12, MDM10, MDM34)
5. Transport: PA(10:0/16:1(11Z)) [Mitochondrial Outer Membrane] => PA(10:0/16:1(11Z)) [Inner Membrane]; transporter: Ups1/Mdm35p heterodimer (UPS1, MDM35)
6. PA(10:0/16:1(11Z)) + Cytidine triphosphate + Hydrogen Ion => Pyrophosphate + CDP-DG(10:0/16:1(11Z)); enzyme: Phosphatidate cytidylyltransferase (CDS1, TAM41); EC 2.7.7.41
7. CDP-DG(10:0/16:1(11Z)) + Glycerol 3-phosphate => Cytidine monophosphate + PGP(16:0/16:0) + Hydrogen Ion; enzyme: CDP-diacylglycerol--glycerol-3-phosphate 3-phosphatidyltransferase (PGS1); EC 2.7.8.5
8. Water + PGP(16:0/16:0) => PG(16:0/16:0) + Phosphate; enzyme: Phosphatidylglycerophosphatase GEP4, mitochondrial (GEP4); EC 3.1.3.27
9. PG(16:0/16:0) + CDP-DG(16:0/16:0) => Cytidine monophosphate + Hydrogen Ion + CL(10:0/16:1(11Z)/22:1(11Z)/24:1(9Z)); enzyme: Cardiolipin synthase (CMP-forming) (CRD1); EC 2.7.8.41
10. CL(10:0/16:1(11Z)/22:1(11Z)/24:1(9Z)) => CL(10:0/16:1(11Z)/22:1(11Z)/24:1(9Z)) (the change is not specified)
11. CL(10:0/16:1(11Z)/22:1(11Z)/24:1(9Z)) => 1-MLCL(0:0/16:0/16:0/16:0); enzyme: lipase Cldp1 (CENPK1137D_3078)
12. 1-MLCL(0:0/16:0/16:0/16:0) => 2-MLCL(16:0/16:0/16:0/0:0)
13. 2-MLCL(16:0/16:0/16:0/0:0) => 2-MLCL(16:0/16:0/16:0/0:0) (the change is not specified)
14. 2-MLCL(16:0/16:0/16:0/0:0) => CL(10:0/16:1(11Z)/22:1(11Z)/24:1(9Z)); enzyme: transacylase Taz1p (CENPK1137D_1833)

## References
PMID 8196651, PMID 7961476, PMID 15210723, PMID 7476212, PMID 8789261, PMID 9169874, PMID 11544256, PMID 8196765, PMID 24374639, PMID 7608137, PMID 1332308, PMID 8972579, PMID 8203164

Pathway: Cardiolipin Biosynthesis CL(10:0/16:1(11Z)/22:1(11Z)/24:1(9Z)) (SMP0004663, PW005461)